Cardiolipin Biosynthesis CL(18:1(11Z)/18:2(9Z,12Z)/22:5(4Z,7Z,10Z,13Z,16Z)/22:5(4Z,7Z,10Z,13Z,16Z)) (SMP0028704, PW029581)

Organism: Homo sapiens
Category: Metabolic

Summary:
Cardiolipin (CL) is an important component of the inner mitochondrial membrane where it constitutes about 20% of the total lipid composition. It is essential for the optimal function of numerous enzymes that are involved in mitochondrial energy metabolism. (Wikipedia) Cardiolipin biosynthesis occurs mainly in the mitochondria, but there also exists an alternative synthesis route for CDP-diacylglycerol that takes place in the endoplasmic reticulum. This second route may supplement this pathway. All membrane-localized enzymes are coloured dark green in the image. First, dihydroxyacetone phosphate (or glycerone phosphate) from glycolysis is used by the cytosolic enzyme glycerol-3-phosphate dehydrogenase [NAD(+)] to synthesize sn-glycerol 3-phosphate. Second, the mitochondrial outer membrane enzyme glycerol-3-phosphate acyltransferase esterifies an acyl-group to the sn-1 position of sn-glycerol 3-phosphate to form 1-acyl-sn-glycerol 3-phosphate (lysophosphatidic acid or LPA). Third, the enzyme 1-acyl-sn-glycerol-3-phosphate acyltransferase converts LPA into phosphatidic acid (PA or 1,2-diacyl-sn-glycerol 3-phosphate) by esterifying an acyl-group to the sn-2 position of the glycerol backbone. PA is then transferred to the inner mitochondrial membrane to continue cardiolipin synthesis. Fourth, magnesium-dependent phosphatidate cytidylyltransferase catalyzes the conversion of PA into CDP-diacylglycerol. Fifth, CDP-diacylglycerol--glycerol-3-phosphate 3-phosphatidyltransferase synthesizes phosphatidylglycerophosphate (PGP). Sixth, phosphatidylglycerophosphatase and protein-tyrosine phosphatase dephosphorylates PGP to form phosphatidylglycerol (PG). Last, cardiolipin synthase catalyzes the synthesis of cardiolipin by transferring a phosphatidyl group from a second CDP-diacylglycerol to PG. It requires a divalent metal cation cofactor.

Reactions and transport:
1. NADH + Dihydroxyacetone phosphate + Hydrogen Ion => NAD + Glycerol 3-phosphate; catalyst: Glycerol-3-phosphate dehydrogenase [NAD(+)], cytoplasmic (GPD1)
2. Glycerol 3-phosphate + cis-Vaccenoyl-CoA => Coenzyme A + LPA(18:1(11Z)/0:0); catalyst: Glycerol-3-phosphate acyltransferase 1, mitochondrial (GPAM)
3. Linoleoyl-CoA + LPA(18:1(11Z)/0:0) => Coenzyme A + PA(18:1(11Z)/18:2(9Z,12Z)); catalyst: 1-acyl-sn-glycerol-3-phosphate acyltransferase epsilon (AGPAT5)
4. PA(18:1(11Z)/18:2(9Z,12Z)) + Cytidine triphosphate => CDP-DG(18:1(11Z)/18:2(9Z,12Z)) + Pyrophosphate; catalyst: Phosphatidate cytidylyltransferase 2 (CDS2); EC 2.7.7.41
5. CDP-DG(18:1(11Z)/18:2(9Z,12Z)) + Glycerol 3-phosphate => Cytidine monophosphate + PGP(18:1(11Z)/18:2(9Z,12Z)); catalyst: CDP-diacylglycerol--glycerol-3-phosphate 3-phosphatidyltransferase, mitochondrial (PGS1); EC 2.7.8.5
6. PGP(18:1(11Z)/18:2(9Z,12Z)) + Water => PG(18:1(11Z)/18:2(9Z,12Z)) + Phosphate; catalyst: Phosphatidylglycerophosphatase and protein-tyrosine phosphatase 1 (PTPMT1)
7. CDP-DG(22:5(4Z,7Z,10Z,13Z,16Z)/22:5(4Z,7Z,10Z,13Z,16Z)) + PG(18:1(11Z)/18:2(9Z,12Z)) => Cytidine monophosphate + CL(18:1(11Z)/18:2(9Z,12Z)/22:5(4Z,7Z,10Z,13Z,16Z)/22:5(4Z,7Z,10Z,13Z,16Z)); catalyst: Cardiolipin synthase (CRLS1)

Linked pathways:
Glycolysis via Dihydroxyacetone phosphate

Proteins:
Phosphatidate cytidylyltransferase 2 (CDS2, O95674); Cardiolipin synthase (CRLS1, Q9UJA2); CDP-diacylglycerol--glycerol-3-phosphate 3-phosphatidyltransferase, mitochondrial (PGS1, Q32NB8); Glycerol-3-phosphate acyltransferase 1, mitochondrial (GPAM, Q9HCL2); Glycerol-3-phosphate dehydrogenase [NAD(+)], cytoplasmic (GPD1, P21695); Phosphatidylglycerophosphatase and protein-tyrosine phosphatase 1 (PTPMT1, Q8WUK0); 1-acyl-sn-glycerol-3-phosphate acyltransferase epsilon (AGPAT5, Q9NUQ2)

Metabolites:
CDP-DG(18:1(11Z)/18:2(9Z,12Z)); CDP-DG(22:5(4Z,7Z,10Z,13Z,16Z)/22:5(4Z,7Z,10Z,13Z,16Z)); CL(18:1(11Z)/18:2(9Z,12Z)/22:5(4Z,7Z,10Z,13Z,16Z)/22:5(4Z,7Z,10Z,13Z,16Z)); Coenzyme A; Cytidine monophosphate; Cytidine triphosphate; Dihydroxyacetone phosphate; Glycerol 3-phosphate; Hydrogen Ion; LPA(18:1(11Z)/0:0); Linoleoyl-CoA; NAD; NADH; PA(18:1(11Z)/18:2(9Z,12Z)); PG(18:1(11Z)/18:2(9Z,12Z)); PGP(18:1(11Z)/18:2(9Z,12Z)); Phosphate; Pyrophosphate; Water; cis-Vaccenoyl-CoA

References:
PMID 16678169, PMID 21173190, PMID 22409430, PMID 18238778, PMID 16460752, PMID 24549054, PMID 7772607, PMID 14702039, PMID 17974005